Transport, Outer Membrane Porin in Achromobacter xylosoxidans
Subsystem of Achromobacter xylosoxidans GCA_016403305.1 (cristalzucsd/Achromobacter_xylosoxidans), a genome-scale metabolic model of Achromobacter xylosoxidans. It holds 92 reactions and 38 genes.
The model file names no subsystems; reactions are grouped by the subsystem or pathway that their identifiers have in BiGG, VMH, KEGG or MetaCyc, so a group may be only a fragment of its pathway.

1. Acetate transport via diffusion (extracellular to periplasm) (ACtex)
   Acetate [extracellular] ⇌ Acetate [periplasm]
   Genes: G_QQE56839__46__1

2. L-glutamate transport via diffusion (extracellular to periplasm) (GLUtex)
   L-Glutamate [extracellular] ⇌ L-Glutamate [periplasm]

3. Glycine transport via diffusion (extracellular to periplasm) (GLYtex)
   Glycine [extracellular] ⇌ Glycine [periplasm]

4. Glycerol transport via diffusion (extracellular to periplasm) (GLYCtex)
   Glycerol [extracellular] ⇌ Glycerol [periplasm]

5. Proton transport via diffusion (extracellular to periplasm) (Htex)
   H+ [extracellular] ⇌ H+ [periplasm]

6. H2O transport via diffusion (extracellular to periplasm) (H2Otex)
   H2O [extracellular] ⇌ H2O [periplasm]

7. D-galactonate transport via diffusion (extracellular to periplasm) (GALCTNtex)
   D-Galactonate [extracellular] ⇌ D-Galactonate [periplasm]
   Genes: G_QQE57384__46__1 or G_QQE54718__46__1 or G_QQE59058__46__1 or G_QQE59473__46__1

8. D-glucosamine transport via diffusion (extracellular to periplasm) (GAMtex)
   D-Glucosamine [extracellular] ⇌ D-Glucosamine [periplasm]

9. Gamma-butyrobetaine transport via diffusion (extracellular to periplasm) (GBBTNtex)
   Gamma-butyrobetaine [extracellular] ⇌ Gamma-butyrobetaine [periplasm]
   Genes: G_QQE56788__46__1

10. L-lactate transport via diffusion (extracellular to periplasm) (L_LACtex)
   L-Lactate [extracellular] ⇌ L-Lactate [periplasm]

11. L-histidine transport via diffusion (extracellular to periplasm) (HIStex)
   L-Histidine [extracellular] ⇌ L-Histidine [periplasm]
   Genes: G_QQE56202__46__1

12. Hexanoate transport via diffusion (extracellular to periplasm) (HXAtex)
   Hexanoate (n-C6:0) [extracellular] ⇌ Hexanoate (n-C6:0) [periplasm]

13. Hypoxanthine transport via diffusion (extracellular to periplasm) (HYXNtex)
   Hypoxanthine [extracellular] ⇌ Hypoxanthine [periplasm]

14. L-isoleucine transport via diffusion (extracellular to periplasm) (ILEtex)
   L-Isoleucine [extracellular] ⇌ L-Isoleucine [periplasm]

15. Inositol transport via diffusion (extracellular to periplasm) (INSTtex)
   Myo-Inositol [extracellular] ⇌ Myo-Inositol [periplasm]
   Genes: G_QQE56198__46__1

16. Potassium transport via diffusion (extracellular to periplasm) (Ktex)
   Potassium [extracellular] ⇌ Potassium [periplasm]

17. D-gluconate transport via diffusion (extracellular to periplasm) (GLCNtex)
   D-Gluconate [extracellular] ⇌ D-Gluconate [periplasm]

18. L-glutamine transport via diffusion (extracellular to periplasm) (GLNtex)
   L-Glutamine [extracellular] ⇌ L-Glutamine [periplasm]

19. Oxygen transport via diffusion (extracellular to periplasm) (O2tex)
   O2 [extracellular] ⇌ O2 [periplasm]

20. L-aspartate transport via diffusion (extracellular to periplasm) (ASPtex)
   L-Aspartate [extracellular] ⇌ L-Aspartate [periplasm]

21. L-phenylalanine transport via diffusion (extracellular to periplasm) (PHEtex)
   L-Phenylalanine [extracellular] ⇌ L-Phenylalanine [periplasm]

22. Phosphate transport via diffusion (extracellular to periplasm) (PItex)
   Phosphate [extracellular] ⇌ Phosphate [periplasm]

23. L-lysine transport via diffusion (extracellular to periplasm) (LYStex)
   L-Lysine [extracellular] ⇌ L-Lysine [periplasm]

24. D-fructose transport via diffusion (extracellular to periplasm) (FRUtex)
   D-Fructose [extracellular] ⇌ D-Fructose [periplasm]

25. Fumarate transport via diffusion (extracellular to periplasm) (FUMtex)
   Fumarate [extracellular] ⇌ Fumarate [periplasm]

26. Iron (II) transport via diffusion (extracellular to periplasm) (FE2tex)
   Fe2+ [extracellular] ⇌ Fe2+ [periplasm]
   Genes: G_QQE58842__46__1 or G_QQE57073__46__1

27. Nitrite transport via diffusion (extracellular to periplasm) (NO2tex)
   Nitrite [extracellular] ⇌ Nitrite [periplasm]
   Genes: G_QQE58633__46__1 or G_QQE58632__46__1

28. Pantothenate transport via diffusion (extracellular to periplasm) (PNTOtex)
   (R)-Pantothenate [extracellular] ⇌ (R)-Pantothenate [periplasm]

29. Urea transport via diffusion (extracellular to periplasm) (UREAtex)
   Urea [extracellular] ⇌ Urea [periplasm]

30. L-valine transport via diffusion (extracellular to periplasm) (VALtex)
   L-Valine [extracellular] ⇌ L-Valine [periplasm]

31. Phosphonate transport via diffusion (extracellular to periplasm) (PPTtex)
   Phosphonate [extracellular] ⇌ Phosphonate [periplasm]
   Genes: G_QQE59124__46__1

32. L-serine transport via diffusion (extracellular to periplasm) (SERtex)
   L-Serine [extracellular] ⇌ L-Serine [periplasm]

33. Nitric oxide transport via diffusion (extracellular to periplasm) (NOtex)
   Nitric oxide [extracellular] ⇌ Nitric oxide [periplasm]

34. Nitrious oxide transport via diffusion (extracellular to periplasm) (N2Otex)
   Nitrous oxide [extracellular] ⇌ Nitrous oxide [periplasm]

35. Phenethylamine transport via diffusion (extracellular to periplasm) (PEAMNtex)
   Phenethylamine [extracellular] ⇌ Phenethylamine [periplasm]

36. Sulfite transport via diffusion (extracellular to periplasm) (SO3tex)
   Sulfite [extracellular] ⇌ Sulfite [periplasm]
   Genes: G_QQE60031__46__1

37. Sulfate transport via diffusion (extracellular to periplasm) (SO4tex)
   Sulfate [extracellular] ⇌ Sulfate [periplasm]

38. Succinate transport via diffusion (extracellular to periplasm) (SUCCtex)
   Succinate [extracellular] ⇌ Succinate [periplasm]

39. Citrate transport via diffusion (extracellular to periplasm) (CITtex)
   Citrate [extracellular] ⇌ Citrate [periplasm]
   Genes: G_QQE56701__46__1

40. L-methionine transport via diffusion (extracellular to periplasm) (METtex)
   L-Methionine [extracellular] ⇌ L-Methionine [periplasm]

41. Molybdate transport via diffusion (extracellular to periplasm) (MOBDtex)
   Molybdate [extracellular] ⇌ Molybdate [periplasm]
   Genes: G_QQE60215__46__1

42. Nickel transport via diffusion (extracellular to periplasm) (NI2tex)
   Nickel [extracellular] ⇌ Nickel [periplasm]

43. Nicotinic acid transport via diffusion (extracellular to periplasm) (NACtex)
   Nicotinate [extracellular] ⇌ Nicotinate [periplasm]

44. Ammonia transport via diffusion (extracellular to periplasm) (NH4tex)
   Ammonium [extracellular] ⇌ Ammonium [periplasm]

45. Hydrogen peroxide transport via diffusion (external) (H2O2tex)
   Hydrogen peroxide [extracellular] ⇌ Hydrogen peroxide [periplasm]

46. L-alanine transport via diffusion (extracellular to periplasm) (ALAtex)
   L-Alanine [extracellular] ⇌ L-Alanine [periplasm]

47. L-ascorbate transport via diffusion (extracellular to periplasm) (ASCBtex)
   L-Ascorbate [extracellular] ⇌ L-Ascorbate [periplasm]

48. Butyrate transport via diffusion (extracellular to periplasm) (BUTtex)
   Butyrate (n-C4:0) [extracellular] ⇌ Butyrate (n-C4:0) [periplasm]

49. Iron (III) transport via diffusion (extracellular to periplasm) (FE3tex)
   Iron (Fe3+) [extracellular] ⇌ Iron (Fe3+) [periplasm]

50. Magnesium (Mg+2) transport via diffusion (extracellular to periplasm) (MG2tex)
   Magnesium [extracellular] ⇌ Magnesium [periplasm]
   Genes: G_QQE59692__46__1

51. Zinc (Zn+2) transport via diffusion (extracellular to periplasm) (Zn2tex)
   Zinc [extracellular] ⇌ Zinc [periplasm]

52. Cadmium (Cd+2) transport via diffusion (extracellular to periplasm) (CD2tex)
   Cadmium [extracellular] ⇌ Cadmium [periplasm]
   Genes: G_QQE54754__46__1

53. CO2 transport via diffusion (extracellular to periplasm) (CO2tex)
   CO2 [extracellular] ⇌ CO2 [periplasm]

54. Cobalt (Co+2) transport via diffusion (extracellular to periplasm) (COBALT2tex)
   Co2+ [extracellular] ⇌ Co2+ [periplasm]

55. Cytosine transport via diffusion (extracellular to periplasm) (CSNtex)
   Cytosine [extracellular] ⇌ Cytosine [periplasm]

56. Xanthosine transport via diffusion (extracellular to periplasm) (XTSNtex)
   Xanthosine [extracellular] ⇌ Xanthosine [periplasm]
   Genes: G_QQE59955__46__1

57. L-cysteine transport via diffusion (extracellular to periplasm) (CYStex)
   L-Cysteine [extracellular] ⇌ L-Cysteine [periplasm]

58. H2s transport via diffusion (extracellular to periplasm) (H2Stex)
   Hydrogen sulfide [extracellular] ⇌ Hydrogen sulfide [periplasm]

59. CMP transport via diffusion (extracellular to periplasm) (CMPtex)
   CMP [extracellular] ⇌ CMP [periplasm]
   Genes: G_QQE60234__46__1 or G_QQE58612__46__1 or G_QQE60122__46__1 or G_QQE57731__46__1

60. Copper (Cu+2) transport via diffusion (extracellular to periplasm) (CU2tex)
   Copper [extracellular] ⇌ Copper [periplasm]

61. Chloride (Cl-1) transport via diffusion (extracellular to periplasm) (CLtex)
   Chloride [extracellular] ⇌ Chloride [periplasm]

62. Manganese (Mn+2) transport via diffusion (extracellular to periplasm) (MNtex)
   Manganese [extracellular] ⇌ Manganese [periplasm]

63. O-Acetyl-L-serine transport via diffusion (extracellular to periplasm) (ACSERtex)
   O-Acetyl-L-serine [extracellular] ⇌ O-Acetyl-L-serine [periplasm]
   Genes: G_QQE57001__46__1 or G_QQE56056__46__1

64. Malate transport via diffusion (extracellular to periplasm) (MALtex)
   L-Malate [extracellular] ⇌ L-Malate [periplasm]

65. Thiamine transport via diffusion (extracellular to periplasm) (THMtex)
   Thiamin [extracellular] ⇌ Thiamin [periplasm]

66. L-proline transport via diffusion (extracellular to periplasm) (PROtex)
   L-Proline [extracellular] ⇌ L-Proline [periplasm]

67. L-asparagine transport via diffusion (extracellular to periplasm) (ASNtex)
   L-Asparagine [extracellular] ⇌ L-Asparagine [periplasm]

68. Calcium (Ca+2) transport via diffusion (extracellular to periplasm) (CA2tex), EC 3.6.3.8
   Calcium [extracellular] ⇌ Calcium [periplasm]

69. D-Malate transport via diffusion (extracellular to periplasm) (MALDtex)
   D-Malate [extracellular] ⇌ D-Malate [periplasm]

70. Methanol transport via diffusion (extracellular to periplasm) (MEOHtex)
   Methanol [extracellular] ⇌ Methanol [periplasm]

71. Biotin transport via diffusion (extracellular to periplasm) (BTNtex)
   Biotin [extracellular] ⇌ Biotin [periplasm]
   Genes: G_QQE55005__46__1

72. Pyridoxal transport via diffusion (extracellular) (PYDXtex)
   Pyridoxal [extracellular] ⇌ Pyridoxal [periplasm]

73. Nitrate transport via diffusion (extracellular to periplasm) (NO3tex)
   Nitrate [extracellular] ⇌ Nitrate [periplasm]

74. Allantoin transport via diffusion (extracellular to periplasm) (ALLTNtex)
   Allantoin [extracellular] ⇌ Allantoin [periplasm]

75. Ornithine transport via diffusion (extracellular to periplasm) (ORNtex)
   Ornithine [extracellular] ⇌ Ornithine [periplasm]

76. (S)-Propane-1,2-diol transport via diffusion (extracellular to periplasm) (12PPDStex)
   (S)-Propane-1,2-diol [extracellular] ⇌ (S)-Propane-1,2-diol [periplasm]

77. Alpha-ketoglutarate transport via diffusion (extracellular to periplasm) (AKGtex)
   2-Oxoglutarate [extracellular] ⇌ 2-Oxoglutarate [periplasm]

78. Propionate transport via diffusion (PPAtex)
   Propionate (n-C3:0) [extracellular] ⇌ Propionate (n-C3:0) [periplasm]

79. L-threonine transport via diffusion (extracellular to periplasm) (THRtex)
   L-Threonine [extracellular] ⇌ L-Threonine [periplasm]

80. Acetoacetate transport via diffusion (extracellular to periplasm) (ACACtex)
   Acetoacetate [extracellular] ⇌ Acetoacetate [periplasm]

81. Pyruvate transport via diffusion (extracellular to periplasm) (PYRtex)
   Pyruvate [extracellular] ⇌ Pyruvate [periplasm]

82. L-galactonate transport via diffusion (extracellular to periplasm) (GALCTNLtex)
   L-Galactonate [extracellular] ⇌ L-Galactonate [periplasm]
   Genes: G_QQE59930__46__1

83. L-arabinose transport via diffusion (extracellular to periplasm) (ARBtex)
   L-Arabinose [extracellular] ⇌ L-Arabinose [periplasm]
   Genes: G_QQE57110__46__1

84. Meso-2,6-Diaminoheptanedioate transport via diffusion (extracellular to periplasm) (26DAHtex)
   Meso-2,6-Diaminoheptanedioate [extracellular] ⇌ Meso-2,6-Diaminoheptanedioate [periplasm]
   Genes: G_QQE55867__46__1

85. Quinate transport via diffusion (extracellular to periplasm) (QUIN2tex)
   Quinate [extracellular] ⇌ Quinate [periplasm]
   Genes: G_QQE55619__46__1

86. Adenine transport via diffusion (extracellular to periplasm) (ADEtex)
   Adenine [extracellular] ⇌ Adenine [periplasm]
   Genes: G_QQE60593__46__1

87. D-methionine transport via diffusion (extracellular to periplasm) (METDtex)
   D-Methionine [extracellular] ⇌ D-Methionine [periplasm]
   Genes: G_QQE55762__46__1 or G_QQE56031__46__1

88. Sodium transport via diffusion (extracellular to periplasm) (NAtex)
   Sodium [extracellular] ⇌ Sodium [periplasm]
   Genes: G_QQE60251__46__1

89. Tungstate transport via diffusion (extracellular to periplasm) (TUNGStex)
   Tungstate [extracellular] ⇌ Tungstate [periplasm]
   Genes: G_QQE59877__46__1

90. Tetracycline transport via diffusion (extracellular to periplasm) (TTRCYCtex)
   Tetracycline [extracellular] ⇌ Tetracycline [periplasm]
   Genes: G_QQE54568__46__1

91. Superoxide anion transport via diffusion (extracellular to periplasm) (O2Stex)
   Superoxide anion [extracellular] ⇌ Superoxide anion [periplasm]
   Genes: G_QQE60290__46__1

92. D-tartrate transport via diffusion (extracellular to periplasm) (TARTRDtex)
   D-tartrate [extracellular] ⇌ D-tartrate [periplasm]
   Genes: G_QQE60327__46__1